# Microbial metabolism in diverse environments - Citrobacter sedlakii (part 3 of 3)
KEGG pathway csed01120
Organism: Citrobacter sedlakii (Prokaryotes > Bacteria > Enterobacteria > Citrobacter)
Projected from a reference pathway through KEGG orthologs, so not all of it need apply to this organism.

Further reactions
  D-Fructose 1-phosphate <=> Glycerone phosphate. D-Fructose 1-phosphate <=> Glycerone phosphate + D-Glyceraldehyde (R02568, EC 4.1.2.13). Catalysed by fructose-bisphosphate aldolase, class II: fbaA; fructose-bisphosphate aldolase, class I: fbaB.
  D-Glucose 1-phosphate <=> alpha-D-Glucose. D-Glucose 1-phosphate + H2O <=> alpha-D-Glucose + Orthophosphate (R00947, EC 3.1.3.10). Catalysed by glucose-1-phosphatase: agp (JY391_13285); glucose-1-phosphatase: yihX (JY391_21680).
  alpha-D-Glucose <=> beta-D-Glucose (R01602, EC 5.1.3.3). Catalysed by aldose 1-epimerase: galM (JY391_14605).
  beta-D-Glucose <=> beta-D-Glucose 6-phosphate. ATP + beta-D-Glucose <=> ADP + beta-D-Glucose 6-phosphate (R01600, EC 2.7.1.2). Catalysed by glucokinase: glk (JY391_07060).
  alpha-D-Glucose <=> alpha-D-Glucose 6-phosphate. ATP + alpha-D-Glucose <=> ADP + alpha-D-Glucose 6-phosphate (R01786, EC 2.7.1.2). Catalysed by glucokinase: glk.
  D-Glucose 1-phosphate <=> alpha-D-Glucose 6-phosphate (R00959, EC 5.4.2.2). Catalysed by phosphoglucomutase: pgm (JY391_14945).
  Butanal <=> Butanoyl-CoA. Butanal + CoA + NAD+ <=> Butanoyl-CoA + NADH + H+ (R01172, EC 1.2.1.10). Catalysed by acetaldehyde dehydrogenase / alcohol dehydrogenase: adhE; acetaldehyde dehydrogenase: JY391_16895.
  myo-Inositol <=> 2,4,6/3,5-Pentahydroxycyclohexanone. myo-Inositol + NAD+ <=> 2,4,6/3,5-Pentahydroxycyclohexanone + NADH + H+ (R01183, EC 1.1.1.18). Catalysed by myo-inositol 2-dehydrogenase / D-chiro-inositol 1-dehydrogenase: iolG (JY391_05280).
  2,4,6/3,5-Pentahydroxycyclohexanone <=> 3D-3,5/4-Trihydroxycyclohexane-1,2-dione. 2,4,6/3,5-Pentahydroxycyclohexanone <=> 3D-3,5/4-Trihydroxycyclohexane-1,2-dione + H2O (R02782, EC 4.2.1.44). Catalysed by inosose dehydratase: iolE (JY391_05310).
  3D-3,5/4-Trihydroxycyclohexane-1,2-dione <=> 5-Deoxy-D-glucuronate. 3D-3,5/4-Trihydroxycyclohexane-1,2-dione + H2O <=> 5-Deoxy-D-glucuronate (R08603, EC 3.7.1.22). Catalysed by 3D-(3,5/4)-trihydroxycyclohexane-1,2-dione acylhydrolase (decyclizing): iolD (JY391_05275).
  5-Deoxy-D-glucuronate <=> 2-Deoxy-5-keto-D-gluconic acid (R08503, EC 5.3.1.30). Catalysed by 5-deoxy-glucuronate isomerase: iolB (JY391_05315).
  2-Deoxy-5-keto-D-gluconic acid <=> 2-Deoxy-5-keto-D-gluconic acid 6-phosphate. 2-Deoxy-5-keto-D-gluconic acid + ATP <=> 2-Deoxy-5-keto-D-gluconic acid 6-phosphate + ADP (R05661, EC 2.7.1.92). Catalysed by 5-dehydro-2-deoxygluconokinase: iolC (JY391_05305).
  Benzoyl phosphate <=> Benzoate. Benzoyl phosphate + H2O <=> Benzoate + Orthophosphate (R01421, EC 3.6.1.7). Catalysed by acylphosphatase: yccX (JY391_13415).
  D-Glucuronate <=> D-Fructuronate (R01482, EC 5.3.1.12). Catalysed by glucuronate isomerase: uxaC.
  Pyridoxamine <=> Pyridoxal. Pyridoxamine + H2O + Oxygen <=> Pyridoxal + Ammonia + Hydrogen peroxide (R01710, EC 1.4.3.5). Catalysed by pyridoxamine 5'-phosphate oxidase: pdxH (JY391_11760).
  Pyridoxine <=> Pyridoxal. Pyridoxine + Oxygen <=> Pyridoxal + Hydrogen peroxide (R01711, EC 1.4.3.5). Catalysed by pyridoxamine 5'-phosphate oxidase: pdxH.
  L-Homoserine <=> O-Phospho-L-homoserine. ATP + L-Homoserine <=> ADP + O-Phospho-L-homoserine (R01771, EC 2.7.1.39). Catalysed by homoserine kinase: thrB (JY391_18305).
  O-Phospho-L-homoserine <=> L-Threonine. O-Phospho-L-homoserine + H2O <=> L-Threonine + Orthophosphate (R01466, EC 4.2.3.1). Catalysed by threonine synthase: thrC (JY391_18300).
  L-Threonine <=> Glycine. L-Threonine <=> Glycine + Acetaldehyde (R00751, EC 4.1.2.48). Catalysed by threonine aldolase: ltaE (JY391_13890).
  L-Homoserine <=> L-Aspartate 4-semialdehyde. L-Homoserine + NAD+ <=> L-Aspartate 4-semialdehyde + NADH + H+ (R01773, EC 1.1.1.3). Catalysed by bifunctional aspartokinase / homoserine dehydrogenase 1: thrA; bifunctional aspartokinase / homoserine dehydrogenase 2: metL.
  L-Homoserine <=> L-Aspartate 4-semialdehyde. L-Homoserine + NADP+ <=> L-Aspartate 4-semialdehyde + NADPH + H+ (R01775, EC 1.1.1.3). Catalysed by bifunctional aspartokinase / homoserine dehydrogenase 1: thrA; bifunctional aspartokinase / homoserine dehydrogenase 2: metL.
  L-Homoserine <=> O-Succinyl-L-homoserine. Succinyl-CoA + L-Homoserine <=> CoA + O-Succinyl-L-homoserine (R01777, EC 2.3.1.46). Catalysed by homoserine O-succinyltransferase/O-acetyltransferase: metA (JY391_21000).
  Pectin <=> Pectate. Pectin + n H2O <=> n Methanol + Pectate (R02362, EC 3.1.1.11). Catalysed by pectinesterase: JY391_14525.
  4-(4-Deoxy-alpha-D-gluc-4-enuronosyl)-D-galacturonate <=> 5-Dehydro-4-deoxy-D-glucuronate. 4-(4-Deoxy-alpha-D-gluc-4-enuronosyl)-D-galacturonate <=> 2 5-Dehydro-4-deoxy-D-glucuronate (R04382, EC 4.2.2.6). Catalysed by oligogalacturonide lyase: JY391_04230.
  L-Rhamnose <=> L-Rhamnulose (R02437, EC 5.3.1.14). Catalysed by L-rhamnose isomerase: rhaA (JY391_21545).
  L-Rhamnulose <=> L-Rhamnulose 1-phosphate. ATP + L-Rhamnulose <=> ADP + L-Rhamnulose 1-phosphate (R03014, EC 2.7.1.5). Catalysed by rhamnulokinase: rhaB (JY391_21540).
  L-Rhamnulose 1-phosphate <=> (S)-Lactaldehyde + Glycerone phosphate. L-Rhamnulose 1-phosphate <=> Glycerone phosphate + (S)-Lactaldehyde (R02263, EC 4.1.2.19). Catalysed by rhamnulose-1-phosphate aldolase: rhaD (JY391_21550).
  (S)-Lactaldehyde <=> (S)-Lactate. (S)-Lactaldehyde + NAD+ + H2O <=> (S)-Lactate + NADH + H+ (R01446, EC 1.2.1.22). Catalysed by lactaldehyde dehydrogenase / glycolaldehyde dehydrogenase: aldA.
  L-Rhamnonate <=> 2-Dehydro-3-deoxy-L-rhamnonate. L-Rhamnonate <=> 2-Dehydro-3-deoxy-L-rhamnonate + H2O (R03774, EC 4.2.1.90). Catalysed by L-rhamnonate dehydratase: rhmD (JY391_07560).
  2-Dehydro-3-deoxy-L-rhamnonate <=> (S)-Lactaldehyde. 2-Dehydro-3-deoxy-L-rhamnonate <=> (S)-Lactaldehyde + Pyruvate (R02261, EC 4.1.2.53). Catalysed by 2-dehydro-3-deoxy-L-rhamnonate aldolase: yfaU (JY391_07570).
  D-Mannonate <=> D-Fructuronate. D-Mannonate + NAD+ <=> D-Fructuronate + NADH + H+ (R02454, EC 1.1.1.57). Catalysed by fructuronate reductase: JY391_11475.
  N-Succinyl-LL-2,6-diaminoheptanedioate <=> LL-2,6-Diaminoheptanedioate. N-Succinyl-LL-2,6-diaminoheptanedioate + H2O <=> Succinate + LL-2,6-Diaminoheptanedioate (R02734, EC 3.5.1.18). Catalysed by succinyl-diaminopimelate desuccinylase: dapE (JY391_06680).
  LL-2,6-Diaminoheptanedioate <=> meso-2,6-Diaminoheptanedioate (R02735, EC 5.1.1.7). Catalysed by diaminopimelate epimerase: dapF (JY391_22010).
  meso-2,6-Diaminoheptanedioate <=> L-Lysine. meso-2,6-Diaminoheptanedioate <=> L-Lysine + CO2 (R00451, EC 4.1.1.20). Catalysed by diaminopimelate decarboxylase: lysA (JY391_04290).
  Oxamate + Carbamoyl phosphate <=> Oxalureate. Carbamoyl phosphate + Oxamate <=> Orthophosphate + Oxalureate (R02937, EC 2.1.3.5). Catalysed by oxamate carbamoyltransferase subunit AllF: JY391_18415; oxamate carbamoyltransferase subunit AllG: JY391_18410; oxamate carbamoyltransferase subunit AllH: JY391_18405.
  L-Fucose <=> L-Fuculose (R03163, EC 5.3.1.25, 5.3.1.3). Catalysed by L-fucose/D-arabinose isomerase: fucI (JY391_04480).
  L-Fuculose <=> L-Fuculose 1-phosphate. ATP + L-Fuculose <=> ADP + L-Fuculose 1-phosphate (R03241, EC 2.7.1.51). Catalysed by L-fuculokinase: fucK (JY391_04475).
  L-Fuculose 1-phosphate <=> (S)-Lactaldehyde + Glycerone phosphate. L-Fuculose 1-phosphate <=> Glycerone phosphate + (S)-Lactaldehyde (R02262, EC 4.1.2.17). Catalysed by L-fuculose-phosphate aldolase: fucA (JY391_04505).
  D-Fructose <=> D-Fructose 1-phosphate. Protein N(pi)-phospho-L-histidine + D-Fructose <=> Protein histidine + D-Fructose 1-phosphate (R03232, EC 2.7.1.202). Catalysed by fructose PTS system EIIBC or EIIC component: fruA (JY391_08050).
  2-Carboxy-2,5-dihydro-5-oxofuran-2-acetate <=> 3-Carboxy-cis,cis-muconate (R03307, EC 5.5.1.2). Catalysed by 3-carboxy-cis,cis-muconate cycloisomerase: JY391_10670.
  2-Carboxy-2,5-dihydro-5-oxofuran-2-acetate <=> 2-Oxo-2,3-dihydrofuran-5-acetate. 2-Carboxy-2,5-dihydro-5-oxofuran-2-acetate <=> 2-Oxo-2,3-dihydrofuran-5-acetate + CO2 (R03470, EC 4.1.1.44). Catalysed by 4-carboxymuconolactone decarboxylase: pcaC (JY391_10680), JY391_21365.
  Geraniol <=> Geranial. Geraniol + NADP+ <=> Geranial + NADPH + H+ (R03581, EC 1.1.1.183). Catalysed by alcohol/geraniol dehydrogenase (NADP+): JY391_19385.
  7-Methyl-3-oxo-6-octenoyl-CoA <=> 5-Methylhex-4-enoyl-CoA + Acetyl-CoA. 7-Methyl-3-oxo-6-octenoyl-CoA + CoA <=> 5-Methylhex-4-enoyl-CoA + Acetyl-CoA (R08091, EC 2.3.1.16). Catalysed by acetyl-CoA acyltransferase: fadI, fadA.
  (2E)-5-Methylhexa-2,4-dienoyl-CoA <=> 3-Hydroxy-5-methylhex-4-enoyl-CoA. (2E)-5-Methylhexa-2,4-dienoyl-CoA + H2O <=> 3-Hydroxy-5-methylhex-4-enoyl-CoA (R08093, EC 4.2.1.17). Catalysed by 3-hydroxyacyl-CoA dehydrogenase / enoyl-CoA hydratase / 3-hydroxybutyryl-CoA epimerase: fadJ; 3-hydroxyacyl-CoA dehydrogenase / enoyl-CoA hydratase / 3-hydroxybutyryl-CoA epimerase / enoyl-CoA isomerase: fadB.
  3-Hydroxy-5-methylhex-4-enoyl-CoA <=> 5-Methyl-3-oxo-4-hexenoyl-CoA. 3-Hydroxy-5-methylhex-4-enoyl-CoA + NAD+ <=> 5-Methyl-3-oxo-4-hexenoyl-CoA + NADH + H+ (R08094, EC 1.1.1.35). Catalysed by 3-hydroxyacyl-CoA dehydrogenase / enoyl-CoA hydratase / 3-hydroxybutyryl-CoA epimerase: fadJ; 3-hydroxyacyl-CoA dehydrogenase / enoyl-CoA hydratase / 3-hydroxybutyryl-CoA epimerase / enoyl-CoA isomerase: fadB.
  5-Methyl-3-oxo-4-hexenoyl-CoA <=> 3-Methylcrotonyl-CoA. 5-Methyl-3-oxo-4-hexenoyl-CoA + CoA <=> 3-Methylcrotonyl-CoA + Acetyl-CoA (R08095, EC 2.3.1.16). Catalysed by acetyl-CoA acyltransferase: fadI, fadA.
  O-Phospho-L-serine <=> 3-Phosphonooxypyruvate. O-Phospho-L-serine + 2-Oxoglutarate <=> 3-Phosphonooxypyruvate + L-Glutamate (R04173, EC 2.6.1.52). Catalysed by phosphoserine aminotransferase: serC (JY391_13670).
  2,3,4,5-Tetrahydrodipicolinate <=> (2S,4S)-4-Hydroxy-2,3,4,5-tetrahydrodipicolinate. 2,3,4,5-Tetrahydrodipicolinate + NAD+ + H2O <=> (2S,4S)-4-Hydroxy-2,3,4,5-tetrahydrodipicolinate + NADH + H+ (R04198, EC 1.17.1.8). Catalysed by 4-hydroxy-tetrahydrodipicolinate reductase: dapB (JY391_18175).
  2,3,4,5-Tetrahydrodipicolinate <=> (2S,4S)-4-Hydroxy-2,3,4,5-tetrahydrodipicolinate. 2,3,4,5-Tetrahydrodipicolinate + NADP+ + H2O <=> (2S,4S)-4-Hydroxy-2,3,4,5-tetrahydrodipicolinate + NADPH + H+ (R04199, EC 1.17.1.8). Catalysed by 4-hydroxy-tetrahydrodipicolinate reductase: dapB.
  3-Chloro-cis,cis-muconate <=> Protoanemonin. 3-Chloro-cis,cis-muconate <=> Protoanemonin + Hydrochloric acid + CO2 (R05390, EC 5.5.1.1). Catalysed by muconate cycloisomerase: JY391_11085.
  Protoanemonin <=> cis-Acetylacrylate. Protoanemonin + H2O <=> cis-Acetylacrylate (R05510, EC 3.1.1.45). Catalysed by carboxymethylenebutenolidase: JY391_18820, JY391_21925.
  2,3,4,5-Tetrahydrodipicolinate <=> N-Succinyl-2-L-amino-6-oxoheptanedioate. Succinyl-CoA + 2,3,4,5-Tetrahydrodipicolinate + H2O <=> CoA + N-Succinyl-2-L-amino-6-oxoheptanedioate (R04365, EC 2.3.1.117). Catalysed by 2,3,4,5-tetrahydropyridine-2,6-dicarboxylate N-succinyltransferase: dapD (JY391_17505).
  N-Succinyl-LL-2,6-diaminoheptanedioate <=> N-Succinyl-2-L-amino-6-oxoheptanedioate. N-Succinyl-LL-2,6-diaminoheptanedioate + 2-Oxoglutarate <=> N-Succinyl-2-L-amino-6-oxoheptanedioate + L-Glutamate (R04475, EC 2.6.1.17). Catalysed by acetylornithine/N-succinyldiaminopimelate aminotransferase: JY391_02030.
  cis-4-Carboxymethylenebut-2-en-4-olide <=> 2-Maleylacetate. cis-4-Carboxymethylenebut-2-en-4-olide + H2O <=> 2-Maleylacetate (R03893, EC 3.1.1.45). Catalysed by carboxymethylenebutenolidase: JY391_18820, JY391_21925.
  4-Methylmuconolactone <=> 3-Methyl-cis,cis-hexadienedioate (R05300, EC 5.5.1.1). Catalysed by muconate cycloisomerase: JY391_11085.
  trans-3-Chloro-2-propene-1-ol <=> trans-3-Chloroallyl aldehyde. trans-3-Chloro-2-propene-1-ol + NAD+ <=> trans-3-Chloroallyl aldehyde + NADH + H+ (R05233, EC 1.1.1.1). Catalysed by S-(hydroxymethyl)glutathione dehydrogenase / alcohol dehydrogenase: JY391_10820; acetaldehyde dehydrogenase / alcohol dehydrogenase: adhE; alcohol dehydrogenase: yiaY, fucO.
  cis-3-Chloro-2-propene-1-ol <=> cis-3-Chloroallyl aldehyde. cis-3-Chloro-2-propene-1-ol + NAD+ <=> cis-3-Chloroallyl aldehyde + NADH + H+ (R05234, EC 1.1.1.1). Catalysed by S-(hydroxymethyl)glutathione dehydrogenase / alcohol dehydrogenase: JY391_10820; acetaldehyde dehydrogenase / alcohol dehydrogenase: adhE; alcohol dehydrogenase: yiaY, fucO.
  Benzoylacetyl-CoA <=> Benzoyl-CoA. Benzoylacetyl-CoA + CoA <=> Benzoyl-CoA + Acetyl-CoA (R05506, EC 2.3.1.16). Catalysed by acetyl-CoA acyltransferase: fadI, fadA.
  3-(2,3-Dihydroxyphenyl)propanoate <=> 2-Hydroxy-6-oxonona-2,4-diene-1,9-dioate. 3-(2,3-Dihydroxyphenyl)propanoate + Oxygen <=> 2-Hydroxy-6-oxonona-2,4-diene-1,9-dioate (R04376, EC 1.13.11.16). Catalysed by 2,3-dihydroxyphenylpropionate 1,2-dioxygenase: mhpB.
  3-(3-Hydroxyphenyl)propanoic acid <=> 3-(2,3-Dihydroxyphenyl)propanoate. 3-(3-Hydroxyphenyl)propanoic acid + Oxygen + NADH + H+ <=> 3-(2,3-Dihydroxyphenyl)propanoate + H2O + NAD+ (R06786, EC 1.14.13.127). Catalysed by 3-(3-hydroxy-phenyl)propionate hydroxylase: JY391_16915.
  4-Chlorocatechol <=> 3-Chloro-cis,cis-muconate. 4-Chlorocatechol + Oxygen <=> 3-Chloro-cis,cis-muconate (R04258, EC 1.13.11.1). Catalysed by catechol 1,2-dioxygenase: catA.
  cis-2-Chloro-4-carboxymethylenebut-2-en-1,4-olide <=> 2-Chloromaleylacetate. cis-2-Chloro-4-carboxymethylenebut-2-en-1,4-olide + H2O <=> 2-Chloromaleylacetate (R05511, EC 3.1.1.45). Catalysed by carboxymethylenebutenolidase: JY391_18820, JY391_21925.
  trans-4-Carboxymethylenebut-2-en-4-olide <=> 2-Maleylacetate. trans-4-Carboxymethylenebut-2-en-4-olide + H2O <=> 2-Maleylacetate (R06838, EC 3.1.1.45). Catalysed by carboxymethylenebutenolidase: JY391_18820, JY391_21925.
  D-Mannonate <=> 2-Dehydro-3-deoxy-D-gluconate. D-Mannonate <=> 2-Dehydro-3-deoxy-D-gluconate + H2O (R05606, EC 4.2.1.8). Catalysed by mannonate dehydratase: uxuA (JY391_08020); mannonate dehydratase: rspA (JY391_11485).
  2,5-Dichloro-carboxymethylenebut-2-en-4-olide <=> 2,5-Dichloro-4-oxohex-2-enedioate. 2,5-Dichloro-carboxymethylenebut-2-en-4-olide + H2O <=> 2,5-Dichloro-4-oxohex-2-enedioate (R06835, EC 3.1.1.45). Catalysed by carboxymethylenebutenolidase: JY391_18820, JY391_21925.
  1-Hydroxymethylnaphthalene <=> 1-Naphthaldehyde. 1-Hydroxymethylnaphthalene + NAD+ <=> 1-Naphthaldehyde + NADH + H+ (R06917, EC 1.1.1.1). Catalysed by S-(hydroxymethyl)glutathione dehydrogenase / alcohol dehydrogenase: JY391_10820; acetaldehyde dehydrogenase / alcohol dehydrogenase: adhE; alcohol dehydrogenase: yiaY, fucO.
  (2-Naphthyl)methanol <=> 2-Naphthaldehyde. (2-Naphthyl)methanol + NAD+ <=> 2-Naphthaldehyde + NADH + H+ (R06927, EC 1.1.1.1). Catalysed by S-(hydroxymethyl)glutathione dehydrogenase / alcohol dehydrogenase: JY391_10820; acetaldehyde dehydrogenase / alcohol dehydrogenase: adhE; alcohol dehydrogenase: yiaY, fucO.
  3-Hydroxy-5-oxohexanoate <=> 3-Hydroxy-5-oxohexanoyl-CoA. 3-Hydroxy-5-oxohexanoate + Acetyl-CoA <=> 3-Hydroxy-5-oxohexanoyl-CoA + Acetate (R07832, EC 2.8.3.8). Catalysed by acetate CoA/acetoacetate CoA-transferase alpha subunit: atoD (JY391_01770), atoD (JY391_07650); acetate CoA/acetoacetate CoA-transferase beta subunit: JY391_01765, JY391_07645.
  Trinitrotoluene <=> 4-Hydroxylamino-2,6-dinitrotoluene. Trinitrotoluene + 2 NADPH + 2 H+ <=> 4-Hydroxylamino-2,6-dinitrotoluene + 2 NADP+ + H2O (R08014, EC 1.-.-.-). Catalysed by nitroreductase: nfsA (JY391_14075); nitroreductase / dihydropteridine reductase: nfsB (JY391_15550); N-ethylmaleimide reductase: JY391_11820.
  2,4-Diamino-6-nitrotoluene <=> 2,4-Diamino-6-hydroxylaminotoluene (R08034, EC 1.12.99.6). Catalysed by hydrogenase large subunit: hybC (JY391_18790); hydrogenase small subunit: hybO (JY391_18805).
  Trinitrotoluene <=> 4-Hydroxylamino-2,6-dinitrotoluene. Trinitrotoluene + 2 NADH + 2 H+ <=> 4-Hydroxylamino-2,6-dinitrotoluene + 2 NAD+ + H2O (R08017, EC 1.-.-.-). Catalysed by nitroreductase: nfsA; nitroreductase / dihydropteridine reductase: nfsB; N-ethylmaleimide reductase: JY391_11820.
  Trinitrotoluene <=> 2-Hydroxylamino-4,6-dinitrotoluene. Trinitrotoluene + 2 NADH + 2 H+ <=> 2-Hydroxylamino-4,6-dinitrotoluene + 2 NAD+ + H2O (R08042, EC 1.-.-.-). Catalysed by nitroreductase: nfsA; nitroreductase / dihydropteridine reductase: nfsB; N-ethylmaleimide reductase: JY391_11820.
  Nerol <=> cis-Citral. Nerol + NADP+ <=> cis-Citral + NADPH + H+ (R08083, EC 1.1.1.183). Catalysed by alcohol/geraniol dehydrogenase (NADP+): JY391_19385.
  2-Fluorobenzoate <=> 2-Fluorocyclohexadiene-cis,cis-1,2-diol-1-carboxylate. 2-Fluorobenzoate + NADH + H+ + Oxygen <=> 2-Fluorocyclohexadiene-cis,cis-1,2-diol-1-carboxylate + NAD+ (R08100, EC 1.14.12.10). Catalysed by benzoate/toluate 1,2-dioxygenase subunit alpha: JY391_11100; benzoate/toluate 1,2-dioxygenase subunit beta: benB.
  2-Fluorobenzoate <=> 6-Fluorocyclohexadiene-cis,cis-1,2-diol-1-carboxylate. 2-Fluorobenzoate + NADH + H+ + Oxygen <=> 6-Fluorocyclohexadiene-cis,cis-1,2-diol-1-carboxylate + NAD+ (R08101, EC 1.14.12.10). Catalysed by benzoate/toluate 1,2-dioxygenase subunit alpha: JY391_11100; benzoate/toluate 1,2-dioxygenase subunit beta: benB.
  3-Fluorocatechol <=> 2-Fluoro-cis,cis-muconate. 3-Fluorocatechol + Oxygen <=> 2-Fluoro-cis,cis-muconate (R08114, EC 1.13.11.1). Catalysed by catechol 1,2-dioxygenase: catA.
  5-Fluoromuconolactone <=> 2-Maleylacetate. 5-Fluoromuconolactone + H2O <=> 2-Maleylacetate + Hydrofluoric acid (R08120, EC 3.1.1.45). Catalysed by carboxymethylenebutenolidase: JY391_18820, JY391_21925.
  4-Fluorocatechol <=> 3-Fluoro-cis,cis-muconate. 4-Fluorocatechol + Oxygen <=> 3-Fluoro-cis,cis-muconate (R08115, EC 1.13.11.1). Catalysed by catechol 1,2-dioxygenase: catA.
  3-Fluoro-cis,cis-muconate <=> 4-Fluoromuconolactone (R08116, EC 5.5.1.1). Catalysed by muconate cycloisomerase: JY391_11085.
  4-Fluoromuconolactone <=> 2-Maleylacetate. 4-Fluoromuconolactone + H2O <=> 2-Maleylacetate + Hydrofluoric acid (R08121, EC 3.1.1.45). Catalysed by carboxymethylenebutenolidase: JY391_18820, JY391_21925.
  3-Fluorobenzoate <=> 3-Fluorocyclohexadiene-cis,cis-1,2-diol-1-carboxylate. 3-Fluorobenzoate + NADH + Oxygen + H+ <=> 3-Fluorocyclohexadiene-cis,cis-1,2-diol-1-carboxylate + NAD+ (R08108, EC 1.14.12.10). Catalysed by benzoate/toluate 1,2-dioxygenase subunit alpha: JY391_11100; benzoate/toluate 1,2-dioxygenase subunit beta: benB.
  3-Fluorocyclohexadiene-cis,cis-1,2-diol-1-carboxylate <=> 3-Fluorocatechol. 3-Fluorocyclohexadiene-cis,cis-1,2-diol-1-carboxylate + NAD+ <=> 3-Fluorocatechol + NADH + CO2 + H+ (R08111, EC 1.3.1.25). Catalysed by dihydroxycyclohexadiene carboxylate dehydrogenase: JY391_11115.
  3-Fluorobenzoate <=> 5-Fluorocyclohexadiene-cis,cis-1,2-diol-1-carboxylate. 3-Fluorobenzoate + NADH + H+ + Oxygen <=> 5-Fluorocyclohexadiene-cis,cis-1,2-diol-1-carboxylate + NAD+ (R08109, EC 1.14.12.10). Catalysed by benzoate/toluate 1,2-dioxygenase subunit alpha: JY391_11100; benzoate/toluate 1,2-dioxygenase subunit beta: benB.
  5-Fluorocyclohexadiene-cis,cis-1,2-diol-1-carboxylate <=> 4-Fluorocatechol. 5-Fluorocyclohexadiene-cis,cis-1,2-diol-1-carboxylate + NAD+ <=> 4-Fluorocatechol + NADH + CO2 + H+ (R08112, EC 1.3.1.25). Catalysed by dihydroxycyclohexadiene carboxylate dehydrogenase: JY391_11115.
  4-Fluorobenzoate <=> 4-Fluorocyclohexadiene-cis,cis-1,2-diol-1-carboxylate. 4-Fluorobenzoate + NADH + H+ + Oxygen <=> 4-Fluorocyclohexadiene-cis,cis-1,2-diol-1-carboxylate + NAD+ (R08110, EC 1.14.12.10). Catalysed by benzoate/toluate 1,2-dioxygenase subunit alpha: JY391_11100; benzoate/toluate 1,2-dioxygenase subunit beta: benB.
  4-Fluorocyclohexadiene-cis,cis-1,2-diol-1-carboxylate <=> 4-Fluorocatechol. 4-Fluorocyclohexadiene-cis,cis-1,2-diol-1-carboxylate + NAD+ <=> 4-Fluorocatechol + NADH + CO2 + H+ (R08113, EC 1.3.1.25). Catalysed by dihydroxycyclohexadiene carboxylate dehydrogenase: JY391_11115.
  Tetrachlorocatechol <=> Tetrachloro-cis,cis-muconate. Tetrachlorocatechol + Oxygen <=> Tetrachloro-cis,cis-muconate (R09134, EC 1.13.11.1). Catalysed by catechol 1,2-dioxygenase: catA.
  2,3,5-Trichlorodienelactone <=> 2,3,5-Trichloromaleylacetate. 2,3,5-Trichlorodienelactone + H2O <=> 2,3,5-Trichloromaleylacetate (R09136, EC 3.1.1.45). Catalysed by carboxymethylenebutenolidase: JY391_18820, JY391_21925.
  3-Chloro-2-methyldienelactone <=> 3-Chloro-2-methylmaleylacetate. 3-Chloro-2-methyldienelactone + H2O <=> 3-Chloro-2-methylmaleylacetate (R09220, EC 3.1.1.45). Catalysed by carboxymethylenebutenolidase: JY391_18820, JY391_21925.
  2-Chloro-5-methyl-cis-dienelactone <=> 2-Chloro-5-methylmaleylacetate. 2-Chloro-5-methyl-cis-dienelactone + H2O <=> 2-Chloro-5-methylmaleylacetate (R09222, EC 3.1.1.45). Catalysed by carboxymethylenebutenolidase: JY391_18820, JY391_21925.
  1D-chiro-Inositol <=> 1-Keto-D-chiro-inositol. 1D-chiro-Inositol + NAD+ <=> 1-Keto-D-chiro-inositol + NADH + H+ (R09951, EC 1.1.1.369). Catalysed by myo-inositol 2-dehydrogenase / D-chiro-inositol 1-dehydrogenase: iolG.
  2-Amino-2-deoxy-D-gluconate <=> D-Glucosaminate-6-phosphate. 2-Amino-2-deoxy-D-gluconate + Protein N(pi)-phospho-L-histidine <=> D-Glucosaminate-6-phosphate + Protein histidine (R10407, EC 2.7.1.203). Catalysed by D-glucosaminate PTS system EIIA component: JY391_00250; D-glucosaminate PTS system EIIB component: JY391_00255; D-glucosaminate PTS system EIIC component: JY391_00260; D-glucosaminate PTS system EIID component: JY391_00265.
  D-Glucosaminate-6-phosphate <=> 2-Dehydro-3-deoxy-6-phospho-D-gluconate. D-Glucosaminate-6-phosphate <=> 2-Dehydro-3-deoxy-6-phospho-D-gluconate + Ammonia (R10408, EC 4.3.1.29). Catalysed by D-glucosaminate-6-phosphate ammonia-lyase: dgaE (JY391_00270).
  3,24-Dioxocholest-4-en-26-oyl-CoA <=> 3-Oxochol-4-en-24-oyl-CoA. 3,24-Dioxocholest-4-en-26-oyl-CoA + CoA <=> 3-Oxochol-4-en-24-oyl-CoA + Propanoyl-CoA (R13467, EC 2.3.1.16). Catalysed by acetyl-CoA acyltransferase: fadI, fadA.
  3,22-Dioxochol-4-en-24-oyl-CoA <=> 3-Oxopregnene-20-carboxyl-CoA. 3,22-Dioxochol-4-en-24-oyl-CoA + CoA <=> 3-Oxopregnene-20-carboxyl-CoA + Acetyl-CoA (R13471, EC 2.3.1.16). Catalysed by acetyl-CoA acyltransferase: fadI, fadA.
  3-[(3aS,4S,5R,7aS)-5-Hydroxy-7a-methyl-1-oxooctahydro-1H-inden-4-yl]-3-oxopropanoyl-CoA <=> (3aS,4S,5R,7aS)-5-Hydroxy-7a-methyl-1-oxooctahydro-1H-indene-4-carboxyl-CoA + Acetyl-CoA. 3-[(3aS,4S,5R,7aS)-5-Hydroxy-7a-methyl-1-oxooctahydro-1H-inden-4-yl]-3-oxopropanoyl-CoA + CoA <=> (3aS,4S,5R,7aS)-5-Hydroxy-7a-methyl-1-oxooctahydro-1H-indene-4-carboxyl-CoA + Acetyl-CoA (R13479, EC 2.3.1.16). Catalysed by acetyl-CoA acyltransferase: fadI, fadA.
  9-Carboxy-6-methyl-3,7-dioxononanoyl-CoA <=> 7-Carboxy-4-methyl-5-oxoheptanoyl-CoA. 9-Carboxy-6-methyl-3,7-dioxononanoyl-CoA + CoA <=> 7-Carboxy-4-methyl-5-oxoheptanoyl-CoA + Acetyl-CoA (R13483, EC 2.3.1.16). Catalysed by acetyl-CoA acyltransferase: fadI, fadA.

Other genes on the map
  kduI (JY391_04235): 5-dehydro-4-deoxy-D-glucuronate isomerase [K01815; EC 5.3.1.17]
  fucU (JY391_04470): L-fucose mutarotase [K02431; EC 5.1.3.29]
  fdx (JY391_06410): ferredoxin, 2Fe-2S [K04755]
  JY391_04270: cupin domain-containing protein [K26933; EC 4.2.99.25]

Modules complete in this genome
  Pentose phosphate pathway (Pentose phosphate cycle) (M00004)
  Pentose phosphate pathway, oxidative phase, glucose-6P => ribulose-5P (M00006)
  Pentose phosphate pathway, non-oxidative phase, fructose-6P => ribose-5P (M00007)
  Entner-Doudoroff pathway, glucose-6P => glyceraldehyde-3P + pyruvate (M00008)
  Assimilatory sulfate reduction, sulfate => H2S (M00176)
  Trans-cinnamate degradation, trans-cinnamate => acetyl-CoA (M00545)
  Ascorbate degradation, ascorbate => D-xylulose-5P (M00550)
  Assimilatory nitrate reduction, nitrate => ammonia (M00531)
  Dissimilatory nitrate reduction, nitrate => ammonia (M00530)
  Benzoate degradation, benzoate => catechol / methylbenzoate => methylcatechol (M00551)
  Catechol ortho-cleavage, catechol => 3-oxoadipate (M00568)
  Galacturonate degradation, bacteria, galacturonate => pyruvate + glyceraldehyde-3P (M00631)
  Phosphate acetyltransferase-acetate kinase pathway, acetyl-CoA => acetate (M00579)
  CAM (Crassulacean acid metabolism), dark (M00168)
  Methylcitrate cycle (M00982)

Related pathways
  Glycolysis / Gluconeogenesis; Citrate cycle (TCA cycle); Pentose phosphate pathway; Fructose and mannose metabolism; Ascorbate and aldarate metabolism; Purine metabolism; Glycine, serine and threonine metabolism; Lysine biosynthesis; Lysine degradation; Tyrosine metabolism; Phenylalanine metabolism; Chlorocyclohexane and chlorobenzene degradation; Benzoate degradation; Fluorobenzoate degradation; Phosphonate and phosphinate metabolism; Inositol phosphate metabolism; Pyruvate metabolism; Dioxin degradation; Xylene degradation; Toluene degradation; Chloroalkane and chloroalkene degradation; Naphthalene degradation; Aminobenzoate degradation; Glyoxylate and dicarboxylate metabolism; Nitrotoluene degradation; Methane metabolism; Carbon fixation by Calvin cycle; Other carbon fixation pathways; Vitamin B6 metabolism; Nicotinate and nicotinamide metabolism; Pinene, camphor and geraniol degradation; Nitrogen metabolism; Sulfur metabolism; Caprolactam degradation
